Valine, leucine and isoleucine degradation - Streptococcus pneumoniae G54 (serotype 19F)
KEGG pathway spx00280
Organism: Streptococcus pneumoniae G54 (serotype 19F) (Prokaryotes > Bacteria > Bacilli > Streptococcus)
Projected from a reference pathway through KEGG orthologs, so not all of it need apply to this organism.
Class: Metabolism > Amino acid metabolism

Reactions:
  L-Leucine <=> 4-Methyl-2-oxopentanoate. L-Leucine + 2-Oxoglutarate <=> 4-Methyl-2-oxopentanoate + L-Glutamate (R01090, EC 2.6.1.42). Catalysed by branched-chain amino acid aminotransferase: SPG_0776.
  Enzyme N6-(dihydrolipoyl)lysine => Enzyme N6-(lipoyl)lysine. Enzyme N6-(dihydrolipoyl)lysine + NAD+ <=> Enzyme N6-(lipoyl)lysine + NADH + H+ (R07618, EC 1.8.1.4). Catalysed by dihydrolipoyl dehydrogenase: lpdA (SPG_1062).
  Acetyl-CoA + Acetoacetyl-CoA => (S)-3-Hydroxy-3-methylglutaryl-CoA. (S)-3-Hydroxy-3-methylglutaryl-CoA + CoA <=> Acetyl-CoA + H2O + Acetoacetyl-CoA (R01978, EC 2.3.3.10). Catalysed by hydroxymethylglutaryl-CoA synthase: mvaS (SPG_1632).
  (S)-3-Hydroxyisobutyrate <=> (S)-Methylmalonate semialdehyde. (S)-3-Hydroxyisobutyrate + NAD+ <=> (S)-Methylmalonate semialdehyde + NADH + H+ (R05066, EC 1.1.1.31). Catalysed by 3-hydroxyisobutyrate dehydrogenase: SPG_0977.
  L-Valine <=> 3-Methyl-2-oxobutanoic acid. L-Valine + 2-Oxoglutarate <=> 3-Methyl-2-oxobutanoic acid + L-Glutamate (R01214, EC 2.6.1.42). Catalysed by branched-chain amino acid aminotransferase: SPG_0776.
  L-Isoleucine <=> (S)-3-Methyl-2-oxopentanoic acid. L-Isoleucine + 2-Oxoglutarate <=> (S)-3-Methyl-2-oxopentanoic acid + L-Glutamate (R02199, EC 2.6.1.42). Catalysed by branched-chain amino acid aminotransferase: SPG_0776.
